Pathway: Biosynthesis of amino acids - Auritidibacter sp. NML130574
KEGG pathway aul01230
Organism: Auritidibacter sp. NML130574 (Prokaryotes > Bacteria > Actinomycetota > Auritidibacter)
Derived from the reference map by orthology, which does not show that the pathway is active here.
Only part of this genome's gene assignments is listed here.
Class: Pathway map

This map presents a modular architecture of the biosynthesis pathways of twenty amino acids, which may be viewed as consisting of the core part and its extensions. The core part is the KEGG module for conversion of three-carbon compounds from glyceraldehyde-3P to pyruvate, together with the pathways around serine and glycine. This KEGG module is the most conserved one in the KEGG MODULE database and is found in almost all the completely sequenced genomes. The extensions are the pathways containing the reaction modules RM001, RM033, RM032, and RM002 for biosynthesis of branched-chain amino acids (left) and basic amino acids (bottom), and the pathways for biosynthesis of histidine and aromatic amino acids (top right). It is interesting to note that the so-called essential amino acids that cannot be synthesized in human and other organisms generally appear in these extensions. Furthermore, the bottom extension of basic amino acids appears to be most divergent containing multiple pathways for lysine biosynthesis and multiple gene sets for arginine biosynthesis.

[Valine/isoleucine biosynthesis, pyruvate => valine / 2-oxobutanoate => isoleucine (module M00019, complete in this genome)]
(1) Pyruvate => (S)-2-Acetolactate. (S)-2-Acetolactate + CO2 <=> 2 Pyruvate (R00226, EC 2.2.1.6). Catalysed by acetolactate synthase I/II/III large subunit: DCC27_001910, DCC27_010285, DCC27_010730; acetolactate synthase I/III small subunit: DCC27_001915.
(2) (S)-2-Acetolactate <=> 3-Hydroxy-3-methyl-2-oxobutanoic acid (R05071, EC 1.1.1.86). Catalysed by ketol-acid reductoisomerase: DCC27_001920.
(3) 3-Hydroxy-3-methyl-2-oxobutanoic acid => (R)-2,3-Dihydroxy-3-methylbutanoate. (R)-2,3-Dihydroxy-3-methylbutanoate + NADP+ <=> 3-Hydroxy-3-methyl-2-oxobutanoic acid + NADPH + H+ (R04440, EC 1.1.1.86). Catalysed by ketol-acid reductoisomerase: DCC27_001920.
Alternative to steps 2-3: (S)-2-Acetolactate => (R)-2,3-Dihydroxy-3-methylbutanoate. (R)-2,3-Dihydroxy-3-methylbutanoate + NADP+ <=> (S)-2-Acetolactate + NADPH + H+ (R04439, EC 1.1.1.86). Catalysed by ketol-acid reductoisomerase: DCC27_001920.
(4) (R)-2,3-Dihydroxy-3-methylbutanoate => 3-Methyl-2-oxobutanoic acid. (R)-2,3-Dihydroxy-3-methylbutanoate <=> 3-Methyl-2-oxobutanoic acid + H2O (R04441, EC 4.2.1.9). Catalysed by dihydroxy-acid dehydratase: ilvD (DCC27_001905).
(5) 3-Methyl-2-oxobutanoic acid <=> L-Valine. L-Valine + 2-Oxoglutarate <=> 3-Methyl-2-oxobutanoic acid + L-Glutamate (R01214, EC 2.6.1.42). Catalysed by branched-chain amino acid aminotransferase: DCC27_001940.
(6) New starting compound: 2-Oxobutanoate => (S)-2-Aceto-2-hydroxybutanoate. Pyruvate + 2-Oxobutanoate <=> (S)-2-Aceto-2-hydroxybutanoate + CO2 (R08648, EC 2.2.1.6). Catalysed by acetolactate synthase I/II/III large subunit: DCC27_001910, DCC27_010285, DCC27_010730; acetolactate synthase I/III small subunit: DCC27_001915.
(7) (S)-2-Aceto-2-hydroxybutanoate <=> (R)-3-Hydroxy-3-methyl-2-oxopentanoate (R05069, EC 1.1.1.86). Catalysed by ketol-acid reductoisomerase: DCC27_001920.
(8) (R)-3-Hydroxy-3-methyl-2-oxopentanoate => (R)-2,3-Dihydroxy-3-methylpentanoate. (R)-2,3-Dihydroxy-3-methylpentanoate + NADP+ <=> (R)-3-Hydroxy-3-methyl-2-oxopentanoate + NADPH + H+ (R05068, EC 1.1.1.86). Catalysed by ketol-acid reductoisomerase: DCC27_001920.
(9) (R)-2,3-Dihydroxy-3-methylpentanoate => (S)-3-Methyl-2-oxopentanoic acid. (R)-2,3-Dihydroxy-3-methylpentanoate <=> (S)-3-Methyl-2-oxopentanoic acid + H2O (R05070, EC 4.2.1.9). Catalysed by dihydroxy-acid dehydratase: ilvD.
(10) (S)-3-Methyl-2-oxopentanoic acid <=> L-Isoleucine. L-Isoleucine + 2-Oxoglutarate <=> (S)-3-Methyl-2-oxopentanoic acid + L-Glutamate (R02199, EC 2.6.1.42). Catalysed by branched-chain amino acid aminotransferase: DCC27_001940.

[Methionine biosynthesis, aspartate => homoserine => methionine (module M00017, complete in this genome)]
(1) L-Aspartate => 4-Phospho-L-aspartate. ATP + L-Aspartate <=> ADP + 4-Phospho-L-aspartate (R00480, EC 2.7.2.4). Catalysed by aspartate kinase: DCC27_007775.
(2) 4-Phospho-L-aspartate => L-Aspartate 4-semialdehyde. L-Aspartate 4-semialdehyde + Orthophosphate + NADP+ <=> 4-Phospho-L-aspartate + NADPH + H+ (R02291, EC 1.2.1.11). Catalysed by aspartate-semialdehyde dehydrogenase: asd (DCC27_000165).
(3) L-Aspartate 4-semialdehyde => L-Homoserine. L-Homoserine + NAD+ <=> L-Aspartate 4-semialdehyde + NADH + H+ (R01773, EC 1.1.1.3). Catalysed by homoserine dehydrogenase: DCC27_001615. Alternatively: L-Homoserine + NADP+ <=> L-Aspartate 4-semialdehyde + NADPH + H+ (R01775, EC 1.1.1.3). Catalysed by homoserine dehydrogenase: DCC27_001615.
(4) L-Homoserine => O-Succinyl-L-homoserine. Succinyl-CoA + L-Homoserine <=> CoA + O-Succinyl-L-homoserine (R01777, EC 2.3.1.46). Catalysed by homoserine O-acetyltransferase/O-succinyltransferase: DCC27_005800.
(5) O-Succinyl-L-homoserine => L-Cystathionine. O-Succinyl-L-homoserine + L-Cysteine <=> L-Cystathionine + Succinate (R03260, EC 2.5.1.48). Catalysed by cystathionine gamma-synthase: DCC27_000070, DCC27_001850.
(6) From the product of step 3: L-Homoserine => O-Phospho-L-homoserine. ATP + L-Homoserine <=> ADP + O-Phospho-L-homoserine (R01771, EC 2.7.1.39). Catalysed by homoserine kinase: DCC27_001620.
(7) O-Phospho-L-homoserine => L-Cystathionine. Reaction R13363.
(8) L-Cystathionine => L-Homocysteine. L-Cystathionine + H2O <=> L-Homocysteine + Ammonia + Pyruvate (R01286, EC 4.4.1.13). Catalysed by cysteine-S-conjugate beta-lyase: DCC27_007040.
(9) L-Homocysteine => L-Methionine. 5-Methyltetrahydropteroyltri-L-glutamate + L-Homocysteine <=> Tetrahydropteroyltri-L-glutamate + L-Methionine (R04405, EC 2.1.1.14). Catalysed by 5-methyltetrahydropteroyltriglutamate--homocysteine methyltransferase: DCC27_010080.

[Histidine biosynthesis, PRPP => histidine (module M00026, complete in this genome)]
(1) 5-Phospho-alpha-D-ribose 1-diphosphate => 1-(5-Phospho-D-ribosyl)-ATP. 1-(5-Phospho-D-ribosyl)-ATP + Diphosphate <=> ATP + 5-Phospho-alpha-D-ribose 1-diphosphate (R01071, EC 2.4.2.17). Catalysed by ATP phosphoribosyltransferase: DCC27_003115.
(2) 1-(5-Phospho-D-ribosyl)-ATP => Phosphoribosyl-AMP. 1-(5-Phospho-D-ribosyl)-ATP + H2O <=> Phosphoribosyl-AMP + Diphosphate (R04035, EC 3.6.1.31). Catalysed by phosphoribosyl-ATP pyrophosphohydrolase: DCC27_003110.
(3) Phosphoribosyl-AMP => 5-(5-Phospho-D-ribosylaminoformimino)-1-(5-phosphoribosyl)-imidazole-4-carboxamide. Phosphoribosyl-AMP + H2O <=> 5-(5-Phospho-D-ribosylaminoformimino)-1-(5-phosphoribosyl)-imidazole-4-carboxamide (R04037, EC 3.5.4.19). Catalysed by phosphoribosyl-AMP cyclohydrolase: DCC27_003130.
(4) 5-(5-Phospho-D-ribosylaminoformimino)-1-(5-phosphoribosyl)-imidazole-4-carboxamide <=> N-(5'-Phospho-D-1'-ribulosylformimino)-5-amino-1-(5''-phospho-D-ribosyl)-4-imidazolecarboxamide (R04640, EC 5.3.1.16). Catalysed by phosphoribosyl isomerase A: priA (DCC27_005100).
(5) N-(5'-Phospho-D-1'-ribulosylformimino)-5-amino-1-(5''-phospho-D-ribosyl)-4-imidazolecarboxamide => D-erythro-1-(Imidazol-4-yl)glycerol 3-phosphate. N-(5'-Phospho-D-1'-ribulosylformimino)-5-amino-1-(5''-phospho-D-ribosyl)-4-imidazolecarboxamide + L-Glutamine <=> D-erythro-1-(Imidazol-4-yl)glycerol 3-phosphate + 1-(5'-Phosphoribosyl)-5-amino-4-imidazolecarboxamide + L-Glutamate (R04558, EC 4.3.2.10). Catalysed by imidazole glycerol-phosphate synthase subunit HisF: hisF (DCC27_003120); imidazole glycerol-phosphate synthase subunit HisH: hisH (DCC27_005105).
(6) D-erythro-1-(Imidazol-4-yl)glycerol 3-phosphate => 3-(Imidazol-4-yl)-2-oxopropyl phosphate. D-erythro-1-(Imidazol-4-yl)glycerol 3-phosphate <=> 3-(Imidazol-4-yl)-2-oxopropyl phosphate + H2O (R03457, EC 4.2.1.19). Catalysed by imidazoleglycerol-phosphate dehydratase: hisB (DCC27_005110).
(7) 3-(Imidazol-4-yl)-2-oxopropyl phosphate => L-Histidinol phosphate. L-Histidinol phosphate + 2-Oxoglutarate <=> 3-(Imidazol-4-yl)-2-oxopropyl phosphate + L-Glutamate (R03243, EC 2.6.1.9). Catalysed by histidinol-phosphate aminotransferase: DCC27_005115, DCC27_010975.
(8) L-Histidinol phosphate => L-Histidinol. L-Histidinol phosphate + H2O <=> L-Histidinol + Orthophosphate (R03013, EC 3.1.3.15). Catalysed by histidinol-phosphatase: hisN (DCC27_001505).
(9) L-Histidinol => L-Histidinal. L-Histidinol + NAD+ <=> L-Histidinal + NADH + H+ (R03012, EC 1.1.1.23). Catalysed by histidinol dehydrogenase: hisD (DCC27_011400).
(10) L-Histidinal => L-Histidine. L-Histidinal + H2O + NAD+ <=> L-Histidine + NADH + H+ (R01163, EC 1.1.1.23). Catalysed by histidinol dehydrogenase: hisD.

[Lysine biosynthesis, DAP dehydrogenase pathway, aspartate => lysine (module M00526, complete in this genome)]
(1) L-Aspartate => 4-Phospho-L-aspartate. Reaction R00480 (DCC27_007775), as in step 1 of module M00017.
(2) 4-Phospho-L-aspartate => L-Aspartate 4-semialdehyde. Reaction R02291 (asd), as in step 2 of module M00017.
(3) L-Aspartate 4-semialdehyde => (2S,4S)-4-Hydroxy-2,3,4,5-tetrahydrodipicolinate. L-Aspartate 4-semialdehyde + Pyruvate <=> (2S,4S)-4-Hydroxy-2,3,4,5-tetrahydrodipicolinate + H2O (R10147, EC 4.3.3.7). Catalysed by 4-hydroxy-tetrahydrodipicolinate synthase: dapA (DCC27_005210).
(4) (2S,4S)-4-Hydroxy-2,3,4,5-tetrahydrodipicolinate => 2,3,4,5-Tetrahydrodipicolinate. 2,3,4,5-Tetrahydrodipicolinate + NAD+ + H2O <=> (2S,4S)-4-Hydroxy-2,3,4,5-tetrahydrodipicolinate + NADH + H+ (R04198, EC 1.17.1.8). Catalysed by 4-hydroxy-tetrahydrodipicolinate reductase: DCC27_005225. Alternatively: 2,3,4,5-Tetrahydrodipicolinate + NADP+ + H2O <=> (2S,4S)-4-Hydroxy-2,3,4,5-tetrahydrodipicolinate + NADPH + H+ (R04199, EC 1.17.1.8). Catalysed by 4-hydroxy-tetrahydrodipicolinate reductase: DCC27_005225.
(5) 2,3,4,5-Tetrahydrodipicolinate => L-2-Amino-6-oxoheptanedioate. L-2-Amino-6-oxoheptanedioate <=> 2,3,4,5-Tetrahydrodipicolinate + H2O (R04336). Non-enzymatic.
(6) L-2-Amino-6-oxoheptanedioate => meso-2,6-Diaminoheptanedioate. meso-2,6-Diaminoheptanedioate + NADP+ + H2O <=> L-2-Amino-6-oxoheptanedioate + Ammonia + NADPH + H+ (R02755, EC 1.4.1.16). Catalysed by diaminopimelate dehydrogenase: DCC27_012035.
(7) meso-2,6-Diaminoheptanedioate => L-Lysine. meso-2,6-Diaminoheptanedioate <=> L-Lysine + CO2 (R00451, EC 4.1.1.20). Catalysed by diaminopimelate decarboxylase: lysA (DCC27_001610), DCC27_009860.

[Glycolysis, core module involving three-carbon compounds (module M00002, complete in this genome)]
(1) Glycerone phosphate <=> D-Glyceraldehyde 3-phosphate. D-Glyceraldehyde 3-phosphate <=> Glycerone phosphate (R01015, EC 5.3.1.1). Catalysed by triosephosphate isomerase (TIM): DCC27_003335.
(2) D-Glyceraldehyde 3-phosphate <=> 3-Phospho-D-glyceroyl phosphate. D-Glyceraldehyde 3-phosphate + Orthophosphate + NAD+ <=> 3-Phospho-D-glyceroyl phosphate + NADH + H+ (R01061, EC 1.2.1.12). Catalysed by glyceraldehyde 3-phosphate dehydrogenase (phosphorylating): DCC27_002320, gap (DCC27_003325).
(3) 3-Phospho-D-glyceroyl phosphate <=> 3-Phospho-D-glycerate. ATP + 3-Phospho-D-glycerate <=> ADP + 3-Phospho-D-glyceroyl phosphate (R01512, EC 2.7.2.3). Catalysed by phosphoglycerate kinase: pgk (DCC27_003330).
(4) 3-Phospho-D-glycerate <=> 2-Phospho-D-glycerate. 2-Phospho-D-glycerate <=> 3-Phospho-D-glycerate (R01518, EC 5.4.2.11). Catalysed by 2,3-bisphosphoglycerate-dependent phosphoglycerate mutase: DCC27_007300.
(5) 2-Phospho-D-glycerate <=> Phosphoenolpyruvate. 2-Phospho-D-glycerate <=> Phosphoenolpyruvate + H2O (R00658, EC 4.2.1.11). Catalysed by enolase 1/2/3: DCC27_006520.
(6) Phosphoenolpyruvate => Pyruvate. ATP + Pyruvate <=> ADP + Phosphoenolpyruvate (R00200, EC 2.7.1.40). Catalysed by pyruvate kinase: pyk (DCC27_003170).

[Ornithine biosynthesis, glutamate => ornithine (module M00028, complete in this genome)]
(1) L-Glutamate => N-Acetyl-L-glutamate. Acetyl-CoA + L-Glutamate <=> CoA + N-Acetyl-L-glutamate (R00259, EC 2.3.1.1). Catalysed by amino-acid N-acetyltransferase: DCC27_008600; glutamate N-acetyltransferase / amino-acid N-acetyltransferase: argJ (DCC27_004915).
(2) N-Acetyl-L-glutamate => N-Acetyl-L-glutamate 5-phosphate. ATP + N-Acetyl-L-glutamate <=> ADP + N-Acetyl-L-glutamate 5-phosphate (R02649, EC 2.7.2.8). Catalysed by acetylglutamate kinase: argB (DCC27_004910).
(3) N-Acetyl-L-glutamate 5-phosphate => N-Acetyl-L-glutamate 5-semialdehyde. N-Acetyl-L-glutamate 5-semialdehyde + Orthophosphate + NADP+ <=> N-Acetyl-L-glutamate 5-phosphate + NADPH + H+ (R03443, EC 1.2.1.38). Catalysed by N-acetyl-gamma-glutamyl-phosphate reductase: DCC27_004920.
(4) N-Acetyl-L-glutamate 5-semialdehyde => N-Acetylornithine. N-Acetylornithine + 2-Oxoglutarate <=> N-Acetyl-L-glutamate 5-semialdehyde + L-Glutamate (R02283, EC 2.6.1.11). Catalysed by acetylornithine/N-succinyldiaminopimelate aminotransferase: DCC27_004905.
(5) N-Acetylornithine => L-Ornithine. N-Acetylornithine + L-Glutamate <=> L-Ornithine + N-Acetyl-L-glutamate (R02282, EC 2.3.1.35). Catalysed by glutamate N-acetyltransferase / amino-acid N-acetyltransferase: argJ.

[Pentose phosphate pathway, non-oxidative phase, fructose-6P => ribose-5P (module M00007, complete in this genome)]
(1) D-Fructose 6-phosphate + D-Glyceraldehyde 3-phosphate <=> D-Erythrose 4-phosphate + D-Xylulose 5-phosphate (R01067, EC 2.2.1.1). Catalysed by transketolase: DCC27_003370.
(2) D-Erythrose 4-phosphate + D-Fructose 6-phosphate <=> Sedoheptulose 7-phosphate + D-Glyceraldehyde 3-phosphate. Sedoheptulose 7-phosphate + D-Glyceraldehyde 3-phosphate <=> D-Erythrose 4-phosphate + D-Fructose 6-phosphate (R08575, EC 2.2.1.2). Catalysed by transaldolase: tal (DCC27_003365).
(3) Sedoheptulose 7-phosphate + D-Glyceraldehyde 3-phosphate <=> D-Ribose 5-phosphate + D-Xylulose 5-phosphate (R01641, EC 2.2.1.1). Catalysed by transketolase: DCC27_003370.
(4) D-Xylulose 5-phosphate <=> D-Ribulose 5-phosphate. D-Ribulose 5-phosphate <=> D-Xylulose 5-phosphate (R01529, EC 5.1.3.1). Catalysed by ribulose-phosphate 3-epimerase: rpe (DCC27_003100).
(5) D-Ribulose 5-phosphate <=> D-Ribose 5-phosphate. D-Ribose 5-phosphate <=> D-Ribulose 5-phosphate (R01056, EC 5.3.1.6). Catalysed by ribose 5-phosphate isomerase B: DCC27_002425.

[Serine biosynthesis, glycerate-3P => serine (module M00020, complete in this genome)]
(1) 3-Phospho-D-glycerate <=> 3-Phosphonooxypyruvate. 3-Phospho-D-glycerate + NAD+ <=> 3-Phosphonooxypyruvate + NADH + H+ (R01513, EC 1.1.1.95). Catalysed by D-3-phosphoglycerate dehydrogenase / 2-oxoglutarate reductase: DCC27_001925.
(2) 3-Phosphonooxypyruvate <=> O-Phospho-L-serine. O-Phospho-L-serine + 2-Oxoglutarate <=> 3-Phosphonooxypyruvate + L-Glutamate (R04173, EC 2.6.1.52). Catalysed by phosphoserine aminotransferase: DCC27_007065.
(3) O-Phospho-L-serine => L-Serine. O-Phospho-L-serine + H2O <=> L-Serine + Orthophosphate (R00582, EC 3.1.3.3). Catalysed by phosphoserine phosphatase: serB (DCC27_003470).

[Citrate cycle, first carbon oxidation, oxaloacetate => 2-oxoglutarate (module M00010, complete in this genome)]
(1) Oxaloacetate + Acetyl-CoA => Citrate. Citrate + CoA <=> Acetyl-CoA + H2O + Oxaloacetate (R00351, EC 2.3.3.1, 2.3.3.5). Catalysed by citrate synthase: DCC27_001005; 2-methylcitrate synthase: DCC27_007455.
(2) Citrate => Isocitrate. Citrate <=> cis-Aconitate + H2O (R01325, EC 4.2.1.3). Catalysed by aconitate hydratase A / 2-methylisocitrate dehydratase: acnA (DCC27_004375). Then: Isocitrate <=> cis-Aconitate + H2O (R01900, EC 4.2.1.3). Catalysed by aconitate hydratase A / 2-methylisocitrate dehydratase: acnA. Alternatively: Citrate <=> Isocitrate (R01324, EC 4.2.1.3). Catalysed by aconitate hydratase A / 2-methylisocitrate dehydratase: acnA.
(3) Isocitrate => 2-Oxoglutarate. Isocitrate + NADP+ <=> Oxalosuccinate + NADPH + H+ (R01899, EC 1.1.1.42). Catalysed by isocitrate dehydrogenase: DCC27_006935. Then: Oxalosuccinate <=> 2-Oxoglutarate + CO2 (R00268, EC 1.1.1.42). Catalysed by isocitrate dehydrogenase: DCC27_006935. Alternatively: Isocitrate + NADP+ <=> 2-Oxoglutarate + CO2 + NADPH + H+ (R00267, EC 1.1.1.42). Catalysed by isocitrate dehydrogenase: DCC27_006935.

[Proline biosynthesis, glutamate => proline (module M00015, complete in this genome)]
(1) L-Glutamate => L-Glutamyl 5-phosphate. ATP + L-Glutamate <=> ADP + L-Glutamyl 5-phosphate (R00239, EC 2.7.2.11). Catalysed by glutamate 5-kinase: DCC27_002540.
(2) L-Glutamyl 5-phosphate => L-Glutamate 5-semialdehyde. L-Glutamate 5-semialdehyde + Orthophosphate + NADP+ <=> L-Glutamyl 5-phosphate + NADPH + H+ (R03313, EC 1.2.1.41). Catalysed by glutamate-5-semialdehyde dehydrogenase: DCC27_002545.
(3) L-Glutamate 5-semialdehyde => (S)-1-Pyrroline-5-carboxylate. L-Glutamate 5-semialdehyde <=> (S)-1-Pyrroline-5-carboxylate + H2O (R03314). Non-enzymatic.
(4) (S)-1-Pyrroline-5-carboxylate => L-Proline. L-Proline + NADP+ <=> (S)-1-Pyrroline-5-carboxylate + NADPH + H+ (R01251, EC 1.5.1.2). Catalysed by pyrroline-5-carboxylate reductase: proC (DCC27_011930).

[Arginine biosynthesis, ornithine => arginine (module M00844, complete in this genome)]
(1) Carbamoyl phosphate + L-Ornithine => L-Citrulline. Carbamoyl phosphate + L-Ornithine <=> Orthophosphate + L-Citrulline (R01398, EC 2.1.3.3). Catalysed by ornithine carbamoyltransferase: argF (DCC27_004900).
(2) L-Citrulline + L-Aspartate => N-(L-Arginino)succinate. ATP + L-Citrulline + L-Aspartate <=> AMP + Diphosphate + N-(L-Arginino)succinate (R01954, EC 6.3.4.5). Catalysed by argininosuccinate synthase: DCC27_011040.
(3) N-(L-Arginino)succinate => L-Arginine + Fumarate. N-(L-Arginino)succinate <=> Fumarate + L-Arginine (R01086, EC 4.3.2.1). Catalysed by argininosuccinate lyase: argH (DCC27_004885), DCC27_006100.

[Cysteine biosynthesis, serine => cysteine (module M00021, complete in this genome)]
(1) L-Serine => O-Acetyl-L-serine. L-Serine + Acetyl-CoA <=> O-Acetyl-L-serine + CoA (R00586, EC 2.3.1.30). Catalysed by serine O-acetyltransferase: cysE (DCC27_002280).
(2) O-Acetyl-L-serine + Hydrogen sulfide => L-Cysteine. O-Acetyl-L-serine + Hydrogen sulfide <=> L-Cysteine + Acetate (R00897, EC 2.5.1.47). Catalysed by cysteine synthase: cysK (DCC27_002285).

[Shikimate pathway, phosphoenolpyruvate + erythrose-4P => chorismate (module M00022, partly present)]
(1) Phosphoenolpyruvate + D-Erythrose 4-phosphate => 2-Dehydro-3-deoxy-D-arabino-heptonate 7-phosphate. Phosphoenolpyruvate + D-Erythrose 4-phosphate + H2O <=> 2-Dehydro-3-deoxy-D-arabino-heptonate 7-phosphate + Orthophosphate (R01826, EC 2.5.1.54). Catalysed by 3-deoxy-7-phosphoheptulonate synthase: DCC27_004715.
(2) 2-Dehydro-3-deoxy-D-arabino-heptonate 7-phosphate => 3-Dehydroquinate. 2-Dehydro-3-deoxy-D-arabino-heptonate 7-phosphate <=> 3-Dehydroquinate + Orthophosphate (R03083, EC 4.2.3.4). Catalysed by 3-dehydroquinate synthase: DCC27_004135.
(3) 3-Dehydroquinate => 3-Dehydroshikimate. 3-Dehydroquinate <=> 3-Dehydroshikimate + H2O (R03084, EC 4.2.1.10). Catalysed by 3-dehydroquinate dehydratase I: aroD (DCC27_003720).
(4) 3-Dehydroshikimate => Shikimate. Reaction R02413.
(5) Shikimate => Shikimate 3-phosphate. ATP + Shikimate <=> ADP + Shikimate 3-phosphate (R02412, EC 2.7.1.71). Catalysed by shikimate kinase: DCC27_004140.
(6) Shikimate 3-phosphate => 5-O-(1-Carboxyvinyl)-3-phosphoshikimate. Phosphoenolpyruvate + Shikimate 3-phosphate <=> Orthophosphate + 5-O-(1-Carboxyvinyl)-3-phosphoshikimate (R03460, EC 2.5.1.19). Catalysed by 3-phosphoshikimate 1-carboxyvinyltransferase: aroA (DCC27_001515).
(7) 5-O-(1-Carboxyvinyl)-3-phosphoshikimate => Chorismate. 5-O-(1-Carboxyvinyl)-3-phosphoshikimate <=> Chorismate + Orthophosphate (R01714, EC 4.2.3.5). Catalysed by chorismate synthase: DCC27_004145.

[Tryptophan biosynthesis, chorismate => tryptophan (module M00023, partly present)]
(1) Chorismate => Anthranilate. Chorismate + Ammonia <=> Anthranilate + Pyruvate + H2O (R00985, EC 4.1.3.27). Catalysed by anthranilate synthase component I: DCC27_003135. Alternatively: Chorismate + L-Glutamine <=> Anthranilate + Pyruvate + L-Glutamate (R00986, EC 4.1.3.27). Catalysed by anthranilate synthase component I: DCC27_003135.
(2) Anthranilate => N-(5-Phospho-D-ribosyl)anthranilate. N-(5-Phospho-D-ribosyl)anthranilate + Diphosphate <=> Anthranilate + 5-Phospho-alpha-D-ribose 1-diphosphate (R01073, EC 2.4.2.18). Catalysed by anthranilate phosphoribosyltransferase: trpD (DCC27_003740).
(3) N-(5-Phospho-D-ribosyl)anthranilate <=> 1-(2-Carboxyphenylamino)-1-deoxy-D-ribulose 5-phosphate (R03509, EC 5.3.1.24). Catalysed by phosphoribosylanthranilate isomerase: DCC27_003230; phosphoribosyl isomerase A: priA.
(4) 1-(2-Carboxyphenylamino)-1-deoxy-D-ribulose 5-phosphate => Indoleglycerol phosphate. 1-(2-Carboxyphenylamino)-1-deoxy-D-ribulose 5-phosphate <=> Indoleglycerol phosphate + CO2 + H2O (R03508, EC 4.1.1.48). Catalysed by indole-3-glycerol phosphate synthase: trpC (DCC27_003150).
(5) Indoleglycerol phosphate => L-Tryptophan. L-Serine + Indoleglycerol phosphate <=> L-Tryptophan + D-Glyceraldehyde 3-phosphate + H2O (R02722, EC 4.2.1.20). Catalysed by tryptophan synthase alpha chain: DCC27_003160; tryptophan synthase beta chain: trpB (DCC27_003155).

[Phenylalanine biosynthesis, chorismate => phenylpyruvate => phenylalanine (module M00024, partly present)]
(1) Chorismate <=> Prephenate (R01715, EC 5.4.99.5). Catalysed by chorismate mutase: DCC27_001265.
(2) Prephenate => Phenylpyruvate. Prephenate <=> Phenylpyruvate + H2O + CO2 (R01373, EC 4.2.1.51). Catalysed by prephenate dehydratase: DCC27_008805.
(3) Phenylpyruvate => L-Phenylalanine. L-Phenylalanine + 2-Oxoglutarate <=> Phenylpyruvate + L-Glutamate (R00694, EC 2.6.1.1, 2.6.1.9). Catalysed by aspartate aminotransferase: DCC27_000230; histidinol-phosphate aminotransferase: DCC27_005115, DCC27_010975.

[Tyrosine biosynthesis, chorismate => HPP => tyrosine (module M00025, partly present)]
(1) Chorismate => Prephenate. Reaction R01715 (DCC27_001265), as in step 1 of module M00024.
(2) Prephenate => 3-(4-Hydroxyphenyl)pyruvate. Prephenate + NAD+ <=> 3-(4-Hydroxyphenyl)pyruvate + CO2 + NADH + H+ (R01728, EC 1.3.1.12). Catalysed by prephenate dehydrogenase: DCC27_004785.
(3) 3-(4-Hydroxyphenyl)pyruvate => L-Tyrosine. L-Tyrosine + 2-Oxoglutarate <=> 3-(4-Hydroxyphenyl)pyruvate + L-Glutamate (R00734, EC 2.6.1.1, 2.6.1.9). Catalysed by aspartate aminotransferase: DCC27_000230; histidinol-phosphate aminotransferase: DCC27_005115, DCC27_010975.

[Isoleucine biosynthesis, pyruvate => 2-oxobutanoate (module M00535, partly present)]
(1) Pyruvate => (R)-2-Methylmalate. Reaction R07399.
(2) (R)-2-Methylmalate => 2-Methylmaleate. (R)-2-Methylmalate <=> 2-Methylmaleate + H2O (R03896, EC 4.2.1.35). Catalysed by 3-isopropylmalate/(R)-2-methylmalate dehydratase large subunit: leuC (DCC27_001975); 3-isopropylmalate/(R)-2-methylmalate dehydratase small subunit: leuD (DCC27_001980).
(3) 2-Methylmaleate => D-erythro-3-Methylmalate. 2-Methylmaleate + H2O <=> D-erythro-3-Methylmalate (R03898, EC 4.2.1.35). Catalysed by 3-isopropylmalate/(R)-2-methylmalate dehydratase large subunit: leuC; 3-isopropylmalate/(R)-2-methylmalate dehydratase small subunit: leuD.
(4) D-erythro-3-Methylmalate => 2-Oxobutanoate. 2-Oxobutanoate + CO2 + NADH + H+ <=> D-erythro-3-Methylmalate + NAD+ (R00994, EC 1.1.1.85). Catalysed by 3-isopropylmalate dehydrogenase: DCC27_001935.

[Formaldehyde assimilation, ribulose monophosphate pathway (module M00345, partly present)]
(1) D-Ribulose 5-phosphate + Formaldehyde <=> D-arabino-Hex-3-ulose 6-phosphate. Reaction R05338.
(2) D-arabino-Hex-3-ulose 6-phosphate <=> D-Fructose 6-phosphate. Reaction R05339.
(3) D-Fructose 6-phosphate <=> D-Fructose 1,6-bisphosphate. ATP + D-Fructose 6-phosphate <=> ADP + D-Fructose 1,6-bisphosphate (R00756, EC 2.7.1.11). Catalysed by ATP-dependent phosphofructokinase / diphosphate-dependent phosphofructokinase: DCC27_000225.
(4) D-Fructose 1,6-bisphosphate <=> D-Glyceraldehyde 3-phosphate. D-Fructose 1,6-bisphosphate <=> Glycerone phosphate + D-Glyceraldehyde 3-phosphate (R01068, EC 4.1.2.13). Catalysed by fructose-bisphosphate aldolase, class II: DCC27_008310.

[Further reactions]
N-Succinyl-2-L-amino-6-oxoheptanedioate => N-Succinyl-LL-2,6-diaminoheptanedioate. N-Succinyl-LL-2,6-diaminoheptanedioate + 2-Oxoglutarate <=> N-Succinyl-2-L-amino-6-oxoheptanedioate + L-Glutamate (R04475, EC 2.6.1.17). Catalysed by acetylornithine/N-succinyldiaminopimelate aminotransferase: DCC27_004905; N-succinyldiaminopimelate aminotransferase: DCC27_002025.
L-Threonine => 2-Oxobutanoate. L-Threonine <=> 2-Oxobutanoate + Ammonia (R00996, EC 4.3.1.19). Catalysed by threonine dehydratase: DCC27_006440.
L-Methionine => S-Adenosyl-L-methionine. Orthophosphate + Diphosphate + S-Adenosyl-L-methionine <=> ATP + L-Methionine + H2O (R00177, EC 2.5.1.6). Catalysed by S-adenosylmethionine synthetase: DCC27_004055.
O-Phospho-L-homoserine => L-Threonine. O-Phospho-L-homoserine + H2O <=> L-Threonine + Orthophosphate (R01466, EC 4.2.3.1). Catalysed by threonine synthase: DCC27_008055.
L-Arogenate => L-Phenylalanine. L-Arogenate <=> L-Phenylalanine + H2O + CO2 (R00691, EC 4.2.1.51). Catalysed by prephenate dehydratase: DCC27_008805.
L-Serine + L-Homocysteine => L-Cystathionine. L-Serine + L-Homocysteine <=> L-Cystathionine + H2O (R01290, EC 4.2.1.22). Catalysed by cystathionine beta-synthase: DCC27_000065.
D-Ribose 5-phosphate => 5-Phospho-alpha-D-ribose 1-diphosphate. ATP + D-Ribose 5-phosphate <=> AMP + 5-Phospho-alpha-D-ribose 1-diphosphate (R01049, EC 2.7.6.1). Catalysed by ribose-phosphate pyrophosphokinase: DCC27_006025.
L-Aspartate 4-semialdehyde => L-2,4-Diaminobutanoate. L-Glutamate + L-Aspartate 4-semialdehyde <=> 2-Oxoglutarate + L-2,4-Diaminobutanoate (R06977, EC 2.6.1.76). Catalysed by diaminobutyrate-2-oxoglutarate transaminase: ectB (DCC27_011150).
Pyruvate => Oxaloacetate. ATP + Pyruvate + HCO3- <=> ADP + Orthophosphate + Oxaloacetate (R00344, EC 6.4.1.1). Catalysed by pyruvate carboxylase: DCC27_004740.
3-Methyl-2-oxobutanoic acid => alpha-Isopropylmalate. alpha-Isopropylmalate + CoA <=> Acetyl-CoA + 3-Methyl-2-oxobutanoic acid + H2O (R01213, EC 2.3.3.13). Catalysed by 2-isopropylmalate synthase: leuA (DCC27_003870).
alpha-Isopropylmalate => (2R,3S)-3-Isopropylmalate. (2R,3S)-3-Isopropylmalate <=> alpha-Isopropylmalate (R10170, EC 4.2.1.33). Catalysed by 3-isopropylmalate/(R)-2-methylmalate dehydratase large subunit: leuC; 3-isopropylmalate/(R)-2-methylmalate dehydratase small subunit: leuD.
(2R,3S)-3-Isopropylmalate => 4-Methyl-2-oxopentanoate. (2R,3S)-3-Isopropylmalate + NAD+ <=> 4-Methyl-2-oxopentanoate + CO2 + NADH + H+ (R10052, EC 1.1.1.85). Catalysed by 3-isopropylmalate dehydrogenase: DCC27_001935.
L-Aspartate <=> Oxaloacetate. L-Aspartate + 2-Oxoglutarate <=> Oxaloacetate + L-Glutamate (R00355, EC 2.6.1.1). Catalysed by aspartate aminotransferase: DCC27_000230.
L-Glutamate => L-Glutamine. ATP + L-Glutamate + Ammonia <=> ADP + Orthophosphate + L-Glutamine (R00253, EC 6.3.1.2). Catalysed by glutamine synthetase: glnA (DCC27_004530), glnA (DCC27_004545).
L-Threonine <=> Glycine. L-Threonine <=> Glycine + Acetaldehyde (R00751, EC 4.1.2.48). Catalysed by threonine aldolase: DCC27_000095.
Glycine <=> L-Serine. 5,10-Methylenetetrahydrofolate + Glycine + H2O <=> Tetrahydrofolate + L-Serine (R00945, EC 2.1.2.1). Catalysed by glycine hydroxymethyltransferase: DCC27_006850.
L-Serine => Pyruvate. L-Serine <=> Pyruvate + Ammonia (R00220, EC 4.3.1.17, 4.3.1.19). Catalysed by L-serine dehydratase: DCC27_000135; threonine dehydratase: DCC27_006440.
2-Oxoglutarate <=> L-Glutamate. L-Alanine + 2-Oxoglutarate <=> Pyruvate + L-Glutamate (R00258, EC 2.6.1.2). Catalysed by alanine-synthesizing transaminase: DCC27_000750.
(S)-1-Pyrroline-5-carboxylate => L-Proline. L-Proline + NAD+ <=> (S)-1-Pyrroline-5-carboxylate + NADH + H+ (R01248, EC 1.5.1.2). Catalysed by pyrroline-5-carboxylate reductase: proC.
O-Phospho-L-serine => L-Cysteine. O-Phospho-L-serine + Hydrogen sulfide <=> L-Cysteine + Orthophosphate (R07274, EC 2.5.1.47). Catalysed by cysteine synthase: cysK.
L-Histidinol => L-Histidine. L-Histidinol + 2 NAD+ + H2O <=> L-Histidine + 2 NADH + 2 H+ (R01158, EC 1.1.1.23). Catalysed by histidinol dehydrogenase: hisD.
L-Leucine <=> 4-Methyl-2-oxopentanoate. L-Leucine + 2-Oxoglutarate <=> 4-Methyl-2-oxopentanoate + L-Glutamate (R01090, EC 2.6.1.42). Catalysed by branched-chain amino acid aminotransferase: DCC27_001940.

[Modules complete in this genome]
Lysine biosynthesis, DAP dehydrogenase pathway, aspartate => lysine (M00526)
Valine/isoleucine biosynthesis, pyruvate => valine / 2-oxobutanoate => isoleucine (M00019)
Serine biosynthesis, glycerate-3P => serine (M00020)
Cysteine biosynthesis, serine => cysteine (M00021)
Histidine biosynthesis, PRPP => histidine (M00026)
Ornithine biosynthesis, glutamate => ornithine (M00028)
Ectoine biosynthesis, aspartate => ectoine (M00033)
Citrate cycle, first carbon oxidation, oxaloacetate => 2-oxoglutarate (M00010)
Glycolysis, core module involving three-carbon compounds (M00002)
PRPP biosynthesis, ribose-5P => PRPP (M00005)
Pentose phosphate pathway, non-oxidative phase, fructose-6P => ribose-5P (M00007)
Proline biosynthesis, glutamate => proline (M00015)
Methionine biosynthesis, aspartate => homoserine => methionine (M00017)
Threonine biosynthesis, aspartate => homoserine => threonine (M00018)
Isoleucine biosynthesis, threonine => 2-oxobutanoate => isoleucine (M00570)
Leucine biosynthesis, 2-oxoisovalerate => 2-oxoisocaproate (M00432)
Arginine biosynthesis, ornithine => arginine (M00844)
